Nucleotide excision repair - Lactobacillus delbrueckii subsp. bulgaricus ATCC 11842
KEGG pathway ldb03420
Organism: Lactobacillus delbrueckii subsp. bulgaricus ATCC 11842 (Prokaryotes > Bacteria > Bacilli > Lactobacillus)
Genes are placed on KEGG's reference pathway by orthology. The organism may not use every step.
Class: Genetic Information Processing > Replication and repair

Nucleotide excision repair (NER) is a mechanism to recognize and repair bulky DNA damage caused by compounds, environmental carcinogens, and exposure to UV-light. In humans hereditary defects in the NER pathway are linked to at least three diseases: xeroderma pigmentosum (XP), Cockayne syndrome (CS), and trichothiodystrophy (TTD). The repair of damaged DNA involves at least 30 polypeptides within two different sub-pathways of NER known as transcription-coupled repair (TCR-NER) and global genome repair (GGR-NER). TCR refers to the expedited repair of lesions located in the actively transcribed strand of genes by RNA polymerase II (RNAP II). In GGR-NER the first step of damage recognition involves XPC-hHR23B complex together with XPE complex (in prokaryotes, uvrAB complex). The following steps of GGR-NER and TCR-NER are similar.

## Genes
mfd (Ldb0363): Transcription-repair coupling factor [K03723; EC 5.6.2.4]
uvrA (Ldb0615): Excinuclease ABC, subunit A [K03701]
uvrB (Ldb0614): Excinuclease ABC, subunit B [K03702]
uvrC (Ldb0816): Excinuclease ABC, subunit C [K03703]
pcrA (Ldb0465): ATP-dependent DNA helicase PcrA [K03657; EC 5.6.2.4]
Ldb1919: Putative helicase [K03657; EC 5.6.2.4]
polA (Ldb1512): DNA polymerase I [K02335; EC 2.7.7.7]
ligA (Ldb0466): NAD-dependent DNA ligase [K01972; EC 6.5.1.2]
